Pathway: Inositol phosphate metabolism - Roseateles sp. MS654
KEGG pathway roj00562
Organism: Roseateles sp. MS654 (Prokaryotes > Bacteria > Betaproteobacteria > Roseateles)
Derived from the reference map by orthology, which does not show that the pathway is active here.
Only part of this genome's gene assignments is listed here.
Class: Metabolism > Carbohydrate metabolism

[Reactions]
Glycerone phosphate => D-Glyceraldehyde 3-phosphate. D-Glyceraldehyde 3-phosphate <=> Glycerone phosphate (R01015, EC 5.3.1.1). Catalysed by triosephosphate isomerase (TIM): tpiA (ACO228_07480).
